AGORA2 Salmonella enterica subsp enterica serovar Agona str 65 H 72: Squalene and cholesterol synthesis
Organism: Salmonella enterica subsp enterica serovar Agona str 65 H 72
4 reactions and 8 genes.

1. Diphosphomevalonate Decarboxylase, Cytosol (DPMVDc)
   (R)-5-Diphosphomevalonate + ATP -> ADP + CO2 + Isopentenyl diphosphate + phosphate  (cytosol)
   Genes: WP_000137618.1
   MetaNetX MNXR68753

2. Isopentenyl-Diphosphate D-Isomerase (IPDDI), EC 5.3.3.2
   Isopentenyl diphosphate <-> Dimethylallyl diphosphate  (cytosol)
   Genes: SA65_RS08725 or WP_000133992.1
   Rhea 23287; KEGG R01123; MetaNetX MNXR100796

3. (2E,6E)-farnesyl-diphosphate diphosphate-lyase(alpha-farnesene-forming) (FDPDPL)
   Farnesyl diphosphate <-> alpha-Farnesene + Diphosphate  (cytosol)
   Genes: WP_000918457.1 or SA65_RS17405

4. Mevalonate Kinase (ATP) Cytosol (MEVK1c)
   ATP + (R)-mevalonate -> (R)-5-phosphonatomevalonate(3-) + ADP + H+  (cytosol)
   Genes: WP_001219283.1 or SA65_RS28345 or SA65_RS09265
   MetaNetX MNXR3507